Cardiolipin Biosynthesis CL(8:0/18:0/18:0/18:0) (SMP0239419)

Organism: Homo sapiens
Category: Metabolite Pathway / Metabolic

Reactions among these elements:
1. Dihydroxyacetone phosphate + NADH => Glycerol 3-phosphate + NAD; catalyst: Glycerol-3-phosphate dehydrogenase [NAD(+)], cytoplasmic (GPD1)
2. Octanoyl-CoA + Glycerol 3-phosphate => Coenzyme A + LysoPA(8:0/0:0); catalyst: Glycerol-3-phosphate acyltransferase (GPAM)
3. LysoPA(8:0/0:0) + Stearoyl-CoA => Coenzyme A + PA(8:0/18:0); catalyst: 1-Acyl-sn-glycerol-3-phosphate acyltransferase epsilon

Proteins:
Glycerol-3-phosphate dehydrogenase [NAD(+)], cytoplasmic (GPD1, P21695); 1-Acyl-sn-glycerol-3-phosphate acyltransferase epsilon (AGPAT5, Q9NUQ2); Phosphatidate cytidylyltransferase 2 (CDS2, O95674); CDP-diacylglycerol--glycerol-3-phosphate 3-phosphatidyltransferase, mitochondrial (PGS1, Q32NB8); Phosphatidylglycerophosphatase and protein-tyrosine phosphatase 1 (PTPMT1, Q8WUK0); Cardiolipin synthase (CRLS1, Q9UJA2); Glycerol-3-phosphate acyltransferase

Genes in the diagram:
GPAM

Metabolites:
CDP-DG(18:0/18:0); Coenzyme A; Cytidine monophosphate; Cytidine triphosphate; Dihydroxyacetone phosphate; Glycerol 3-phosphate; Hydrogen Ion; LysoPA(8:0/0:0); NAD; NADH; Octanoyl-CoA; PA(8:0/18:0); PG(16:0/16:0); Phosphate; Pyrophosphate; Stearoyl-CoA; Water

Description:
Cardiolipin (CL) is an important component of the inner mitochondrial membrane where it constitutes about 20% of the total lipid composition. It is essential for the optimal function of numerous enzymes that are involved in mitochondrial energy metabolism (Wikipedia). Cardiolipin biosynthesis occurs mainly in the mitochondria, but there also exists an alternative synthesis route for CDP-diacylglycerol that takes place in the endoplasmic reticulum. This second route may supplement this pathway. All membrane-localized enzymes are coloured dark green in the image. First, dihydroxyacetone phosphate (or glycerone phosphate) from glycolysis is used by the cytosolic enzyme glycerol-3-phosphate dehydrogenase [NAD(+)] to synthesize sn-glycerol 3-phosphate. Second, the mitochondrial outer membrane enzyme glycerol-3-phosphate acyltransferase esterifies an acyl-group to the sn-1 position of sn-glycerol 3-phosphate to form 1-acyl-sn-glycerol 3-phosphate (lysophosphatidic acid or LPA). Third, the enzyme 1-acyl-sn-glycerol-3-phosphate acyltransferase converts LPA into phosphatidic acid (PA or 1,2-diacyl-sn-glycerol 3-phosphate) by esterifying an acyl-group to the sn-2 position of the glycerol backbone. PA is then transferred to the inner mitochondrial membrane to continue cardiolipin synthesis. Fourth, magnesium-dependent phosphatidate cytidylyltransferase catalyzes the conversion of PA into CDP-diacylglycerol. Fifth, CDP-diacylglycerol--glycerol-3-phosphate 3-phosphatidyltransferase synthesizes phosphatidylglycerophosphate (PGP). Sixth, phosphatidylglycerophosphatase and protein-tyrosine phosphatase dephosphorylates PGP to form phosphatidylglycerol (PG). Last, cardiolipin synthase catalyzes the synthesis of cardiolipin by transferring a phosphatidyl group from a second CDP-diacylglycerol to PG. It requires a divalent metal cation cofactor.

References:
PMID 16678169, PMID 21173190, PMID 22409430, PMID 18238778, PMID 16460752, PMID 24549054, PMID 7772607, PMID 14702039, PMID 17974005